One subsystem of Path2Models BMID000000140571, a genome-scale metabolic model of Runella slithyformis (strain ATCC 29530 / DSM 19594 / LMG 11500 / NCIMB 11436 / LSU 4): 1 reaction and 1 gene.
The model assigns no subsystems; reactions are grouped by the KEGG pathway of their KEGG reaction, so a group may be only a fragment of its pathway. Arrows are two-way because the pipeline did not curate directions.

reaction | equation | compartment | EC | gene rule | PMID
S-Adenosyl-L-methionine:caffeoyl-CoA 3-O-methyltransferase | H(+) + S-adenosyl-L-homocysteine + feruloyl-CoA ⇌ S-adenosyl-L-methionine + caffeoyl-CoA | intracellular | 2.1.1.104 | MetaCyc_GHKZ_675_MONOMER | -

Subsystem: Flavonoid biosynthesis